One subsystem of phaeogem Ectocarpus sp2 MALE, a genome-scale metabolic model of Ectocarpus: 3 reactions and 14 genes.

1. D-Fructose 1-phosphate D-glyceraldehyde-3-phosphate-lyase
   β-D-fructofuranose 1-phosphate ⇌ glycerone phosphate + D-glyceraldehyde  (cytosol)
   Genes: (Ecto_sp2_M_contig7096_14100_1) or (Ecto_sp2_M_contig43_10369_1) or (Ecto_sp2_M_contig9674_16564_1) or (Ecto_sp2_M_contig257_7147_1) or (Ecto_sp2_M_contig803_15026_1) or (Ecto_sp2_M_contig14586_3144_1) or (Ecto_sp2_M_contig1244_1791_1)

2. D-Glyceraldehyde-3-phosphate ketol-isomerase
   D-glyceraldehyde 3-phosphate ⇌ glycerone phosphate  (cytosol)
   Genes: (Ecto_sp2_M_contig8308_15298_1) or (Ecto_sp2_M_contig881_15790_1 and Ecto_sp2_M_contig1627_3978_1) or (Ecto_sp2_M_contig1010_93_1 and Ecto_sp2_M_contig338_8839_1) or (Ecto_sp2_M_contig6237_13072_1)

3. ATP:D-glyceraldehyde 3-phosphotransferase
   D-glyceraldehyde + ATP → H+ + D-glyceraldehyde 3-phosphate + ADP  (cytosol)
   Genes: Ecto_sp2_M_contig6510_13424_1

Genes: Ecto_sp2_M_contig7096_14100_1, Ecto_sp2_M_contig43_10369_1, Ecto_sp2_M_contig9674_16564_1, Ecto_sp2_M_contig257_7147_1, Ecto_sp2_M_contig803_15026_1, Ecto_sp2_M_contig14586_3144_1, Ecto_sp2_M_contig1244_1791_1, Ecto_sp2_M_contig6510_13424_1, Ecto_sp2_M_contig8308_15298_1, Ecto_sp2_M_contig881_15790_1, Ecto_sp2_M_contig1627_3978_1, Ecto_sp2_M_contig1010_93_1, Ecto_sp2_M_contig338_8839_1, Ecto_sp2_M_contig6237_13072_1

Subsystem: sucrose degradation V (sucrose alpha-glucosidase)